Pathway: Cysteine and methionine metabolism - Acinetobacter baumannii LAC-4
KEGG pathway abal00270
Organism: Acinetobacter baumannii LAC-4 (Prokaryotes > Bacteria > other Gammaproteobacteria > Acinetobacter)
Derived from the reference map by orthology, which does not show that the pathway is active here.
Class: Metabolism > Amino acid metabolism

Cysteine biosynthesis, serine => cysteine (module M00021, complete in this genome):
1. L-Serine <=> O-Acetyl-L-serine. L-Serine + Acetyl-CoA <=> O-Acetyl-L-serine + CoA (R00586, EC 2.3.1.30). Catalysed by serine O-acetyltransferase: ABLAC_22550, ABLAC_22950.
2. O-Acetyl-L-serine + Hydrogen sulfide => L-Cysteine. O-Acetyl-L-serine + Hydrogen sulfide <=> L-Cysteine + Acetate (R00897, EC 2.5.1.47). Catalysed by cysteine synthase: ABLAC_35890.

Methionine biosynthesis, aspartate => homoserine => methionine (module M00017, partly present):
1. L-Aspartate => 4-Phospho-L-aspartate. ATP + L-Aspartate <=> ADP + 4-Phospho-L-aspartate (R00480, EC 2.7.2.4). Catalysed by aspartate kinase: ABLAC_19870.
2. 4-Phospho-L-aspartate => L-Aspartate 4-semialdehyde. L-Aspartate 4-semialdehyde + Orthophosphate + NADP+ <=> 4-Phospho-L-aspartate + NADPH + H+ (R02291, EC 1.2.1.11). Catalysed by aspartate-semialdehyde dehydrogenase: ABLAC_33610.
3. L-Aspartate 4-semialdehyde <=> L-Homoserine. L-Homoserine + NAD+ <=> L-Aspartate 4-semialdehyde + NADH + H+ (R01773, EC 1.1.1.3). Catalysed by homoserine dehydrogenase: ABLAC_25570, ABLAC_35410. Alternatively: L-Homoserine + NADP+ <=> L-Aspartate 4-semialdehyde + NADPH + H+ (R01775, EC 1.1.1.3). Catalysed by homoserine dehydrogenase: ABLAC_25570, ABLAC_35410.
4. L-Homoserine <=> O-Succinyl-L-homoserine. Succinyl-CoA + L-Homoserine <=> CoA + O-Succinyl-L-homoserine (R01777, EC 2.3.1.46). Catalysed by homoserine O-acetyltransferase/O-succinyltransferase: ABLAC_33150.
5. O-Succinyl-L-homoserine => L-Cystathionine. Reaction R03260. No gene is listed for this step.
6. From the product of step 3: L-Homoserine => O-Phospho-L-homoserine. Reaction R01771. No gene is listed for this step.
7. O-Phospho-L-homoserine => L-Cystathionine. Reaction R13363. No gene is listed for this step.
8. L-Cystathionine => L-Homocysteine. L-Cystathionine + H2O <=> L-Homocysteine + Ammonia + Pyruvate (R01286, EC 4.4.1.13). Catalysed by cysteine-S-conjugate beta-lyase: ABLAC_04260.
9. L-Homocysteine => L-Methionine. 5-Methyltetrahydrofolate + L-Homocysteine <=> Tetrahydrofolate + L-Methionine (R00946, EC 2.1.1.13). Catalysed by 5-methyltetrahydrofolate--homocysteine methyltransferase: ABLAC_17390. Alternatively: 5-Methyltetrahydropteroyltri-L-glutamate + L-Homocysteine <=> Tetrahydropteroyltri-L-glutamate + L-Methionine (R04405, EC 2.1.1.14). Catalysed by 5-methyltetrahydropteroyltriglutamate--homocysteine methyltransferase: ABLAC_31100.

Methionine degradation (module M00035, partly present):
1. L-Methionine => S-Adenosyl-L-methionine. Orthophosphate + Diphosphate + S-Adenosyl-L-methionine <=> ATP + L-Methionine + H2O (R00177, EC 2.5.1.6). Catalysed by S-adenosylmethionine synthetase: ABLAC_23670.
2. S-Adenosyl-L-methionine => S-Adenosyl-L-homocysteine. S-Adenosyl-L-methionine + DNA cytosine <=> S-Adenosyl-L-homocysteine + 5-Methylcytosine in DNA (R04858, EC 2.1.1.37). Catalysed by DNA (cytosine-5)-methyltransferase 1: ABLAC_29240.
3. S-Adenosyl-L-homocysteine => L-Homocysteine. S-Adenosyl-L-homocysteine + H2O <=> Adenosine + L-Homocysteine (R00192, EC 3.13.2.1). Catalysed by adenosylhomocysteinase: ABLAC_11240.
4. L-Serine + L-Homocysteine => L-Cystathionine. Reaction R01290. No gene is listed for this step.

Further reactions:
* 5'-Methylthioadenosine => 5-Methylthio-D-ribose. 5'-Methylthioadenosine + H2O <=> Adenine + 5-Methylthio-D-ribose (R01401, EC 3.2.2.9). Catalysed by adenosylhomocysteine nucleosidase: ABLAC_37410, ABLAC_30680.
* 5'-Methylthioadenosine => S-Methyl-5-thio-D-ribose 1-phosphate. 5'-Methylthioadenosine + Orthophosphate <=> Adenine + S-Methyl-5-thio-D-ribose 1-phosphate (R01402, EC 2.4.2.28). Catalysed by purine-nucleoside/S-methyl-5'-thioadenosine phosphorylase / adenosine deaminase: ABLAC_30130.
* 4-Methylthio-2-oxobutanoic acid => L-Methionine. 4-Methylthio-2-oxobutanoic acid + L-Glutamate <=> L-Methionine + 2-Oxoglutarate (R07396, EC 2.6.1.57). Catalysed by aromatic-amino-acid transaminase: ABLAC_36790.
* S-Adenosyl-L-homocysteine => S-Ribosyl-L-homocysteine. S-Adenosyl-L-homocysteine + H2O <=> S-Ribosyl-L-homocysteine + Adenine (R00194, EC 3.2.2.9). Catalysed by adenosylhomocysteine nucleosidase: ABLAC_37410, ABLAC_30680.
* Methanethiol => L-Methionine. O-Acetyl-L-homoserine + Methanethiol <=> L-Methionine + Acetate (R00651, EC 2.5.1.49). Catalysed by O-acetylhomoserine (thiol)-lyase: ABLAC_02780.
* L-Homoserine => O-Acetyl-L-homoserine. Acetyl-CoA + L-Homoserine <=> CoA + O-Acetyl-L-homoserine (R01776, EC 2.3.1.31). Catalysed by homoserine O-acetyltransferase/O-succinyltransferase: ABLAC_33150.
* O-Acetyl-L-homoserine => L-Homocysteine. O-Acetyl-L-homoserine + Hydrogen sulfide <=> L-Homocysteine + Acetate (R01287, EC 2.5.1.49). Catalysed by O-acetylhomoserine (thiol)-lyase: ABLAC_02780.
* O-Acetyl-L-homoserine => L-Homocysteine. O-Acetyl-L-homoserine + Thiosulfate + Thioredoxin + H+ <=> L-Homocysteine + Sulfite + Thioredoxin disulfide + Acetate (R02026). Catalysed by O-acetylhomoserine (thiol)-lyase: ABLAC_02780.
* 2-Oxobutanoate <=> (S)-2-Aminobutanoate. (S)-2-Aminobutanoate + 2-Oxoglutarate <=> 2-Oxobutanoate + L-Glutamate (R10991, EC 2.6.1.42). Catalysed by branched-chain amino acid aminotransferase: ABLAC_05790.
* (S)-2-Aminobutanoate => gamma-L-Glutamyl-L-2-aminobutyrate. ATP + L-Glutamate + (S)-2-Aminobutanoate <=> ADP + Orthophosphate + gamma-L-Glutamyl-L-2-aminobutyrate (R10993, EC 6.3.2.2). Catalysed by glutamate---cysteine ligase: ABLAC_01080.
* gamma-L-Glutamyl-L-2-aminobutyrate => Ophthalmate. ATP + gamma-L-Glutamyl-L-2-aminobutyrate + Glycine <=> ADP + Orthophosphate + Ophthalmate (R10994, EC 6.3.2.3). Catalysed by glutathione synthase: ABLAC_01600.
* O-Succinyl-L-homoserine => L-Homocysteine. O-Succinyl-L-homoserine + Hydrogen sulfide <=> L-Homocysteine + Succinate (R01288, EC 2.5.1.-). Catalysed by O-succinylhomoserine sulfhydrylase: ABLAC_25230.
* L-Cysteine <=> Pyruvate. L-Cysteine + H2O <=> Hydrogen sulfide + Pyruvate + Ammonia (R00782, EC 4.4.1.13). Catalysed by cysteine-S-conjugate beta-lyase: ABLAC_04260.
* 3-Sulfino-L-alanine => 3-Sulfinylpyruvate. 3-Sulfino-L-alanine + 2-Oxoglutarate <=> 3-Sulfinylpyruvate + L-Glutamate (R02619, EC 2.6.1.1). Catalysed by aspartate aminotransferase: ABLAC_09640.
* Mercaptopyruvate => Pyruvate. Mercaptopyruvate + Thioredoxin <=> Hydrogen sulfide + Pyruvate + Thioredoxin disulfide (R03105, EC 2.8.1.2). Catalysed by thiosulfate/3-mercaptopyruvate sulfurtransferase: ABLAC_00960.
* L-Cysteine <=> Mercaptopyruvate. L-Cysteine + 2-Oxoglutarate <=> Mercaptopyruvate + Glutamate (R00896, EC 2.6.1.1). Catalysed by aspartate aminotransferase: ABLAC_09640.
* L-Cysteate <=> 3-Sulfopyruvate. L-Cysteate + 2-Oxoglutarate <=> 3-Sulfopyruvate + L-Glutamate (R02433, EC 2.6.1.1). Catalysed by aspartate aminotransferase: ABLAC_09640.
* L-Cysteine <=> D-Cysteine (R00903, EC 5.1.1.10). Catalysed by amino-acid racemase: ABLAC_13040; amino-acid racemase: ABLAC_21810.
* L-Cystine => Thiocysteine. L-Cystine + H2O <=> Pyruvate + Ammonia + Thiocysteine (R02408, EC 4.4.1.13). Catalysed by cysteine-S-conjugate beta-lyase: ABLAC_04260.
* L-Serine => Dehydroalanine. L-Serine <=> Dehydroalanine + H2O (R00590, EC 4.3.1.17). Catalysed by L-serine dehydratase: ABLAC_21590.
* O-Phospho-L-serine <=> 3-Phosphonooxypyruvate. O-Phospho-L-serine + 2-Oxoglutarate <=> 3-Phosphonooxypyruvate + L-Glutamate (R04173, EC 2.6.1.52). Catalysed by phosphoserine aminotransferase: ABLAC_08830.
* 3-Phosphonooxypyruvate <=> 3-Phospho-D-glycerate. 3-Phospho-D-glycerate + NAD+ <=> 3-Phosphonooxypyruvate + NADH + H+ (R01513, EC 1.1.1.95). Catalysed by D-3-phosphoglycerate dehydrogenase / 2-oxoglutarate reductase: ABLAC_03480.
* O-Phospho-L-serine => L-Cysteine. O-Phospho-L-serine + Hydrogen sulfide <=> L-Cysteine + Orthophosphate (R07274, EC 2.5.1.47). Catalysed by cysteine synthase: ABLAC_35890.
* 1-Aminocyclopropane-1-carboxylate => 2-Oxobutanoate. 1-Aminocyclopropane-1-carboxylate + H2O <=> 2-Oxobutanoate + Ammonia (R00997, EC 3.5.99.7). Catalysed by 1-aminocyclopropane-1-carboxylate deaminase: ABLAC_30770.
* O-Acetyl-L-serine => S-Sulfo-L-cysteine. O-Acetyl-L-serine + Thiosulfate <=> S-Sulfo-L-cysteine + Acetate (R03132, EC 2.5.1.144). Catalysed by S-sulfo-L-cysteine synthase (O-acetyl-L-serine-dependent): ABLAC_32090.
* (2R)-3-Sulfolactate <=> 3-Sulfopyruvate. (2R)-3-Sulfolactate + NAD+ <=> 3-Sulfopyruvate + NADH + H+ (R07136, EC 1.1.1.37). Catalysed by malate dehydrogenase: ABLAC_04880.

Modules complete in this genome:
* Cysteine biosynthesis, serine => cysteine (M00021)
